AGORA2 Salmonella enterica subsp enterica serovar Enteritidis str CDC 2010K 1795: Pyruvate metabolism
Organism: Salmonella enterica subsp enterica serovar Enteritidis str CDC 2010K 1795
24 reactions and 32 genes.

reaction | equation | compartment | EC | gene rule | PMID
aldehyde dehydrogenase (aminoacetaldehyde, nad[c]) | Aminoacetaldehyde + Water + Nicotinamide adenine dinucleotide ⇌ Glycine + 2 proton + Nicotinamide adenine dinucleotide - reduced | cytosol | 1.2.1.3 | SEEE1795_RS35295 | -
2-Oxogluterate synthase | Carbon dioxide + Nicotinamide adenine dinucleotide - reduced + Succinyl-CoA → 2-Oxoglutarate + Coenzyme A + Nicotinamide adenine dinucleotide | cytosol | 1.2.4.2, 1.8.1.4, 2.3.1.61 | SEEE1795_RS24230 | -
alcohol dehydrogenase (glycerol) | D-Glyceraldehyde + proton + Nicotinamide adenine dinucleotide - reduced ⇌ Glycerol + Nicotinamide adenine dinucleotide | cytosol | 1.1.1.1 | SEEE1795_RS41425 or SEEE1795_RS38840 or SEEE1795_RS40430 | -
Lactaldehyde Dehydrogenase | Water + (S)-lactaldehyde + Nicotinamide adenine dinucleotide → 2 proton + L-lactate + Nicotinamide adenine dinucleotide - reduced | cytosol | 1.2.1.22 | SEEE1795_RS33115 or SEEE1795_RS42830 | -
L-Lactate dehydrogenase, irreversible | 2 Ferricytochrome c + L-lactate → 2 Ferrocytochrome C + 2 proton + Pyruvate | cytosol | - | SEEE1795_RS33185 | -
D-Lactate Dehydrogenase | D-lactate + Nicotinamide adenine dinucleotide ⇌ proton + Nicotinamide adenine dinucleotide - reduced + Pyruvate | cytosol | 1.1.1.28 | SEEE1795_RS40835 or SEEE1795_RS37340 | -
pyruvate formate lyase | Coenzyme A + Pyruvate → Acetyl-CoA + Formate | cytosol | 2.3.1.54 | (SEEE1795_RS45555 or SEEE1795_RS42470 or SEEE1795_RS45110 or SEEE1795_RS35850) or (SEEE1795_RS45550 or SEEE1795_RS45120 or SEEE1795_RS42465) | -
acetaldehyde dehydrogenase (acetylating) | Acetaldehyde + Coenzyme A + Nicotinamide adenine dinucleotide ⇌ Acetyl-CoA + proton + Nicotinamide adenine dinucleotide - reduced | cytosol | 1.2.1.10 | SEEE1795_RS41425 or SEEE1795_RS24585 | -
Acetyl-CoA:carbon-dioxide ligase (ADP-forming) | Acetyl-CoA + Carboxybiotin-carboxyl-carrier protein → Holocarboxylase (biotin covalent bound to Lys residue of apoC) + Malonyl-CoA | cytosol | 6.4.1.2 | SEEE1795_RS26360 and SEEE1795_RS27425 | -
Pyruvate-flavodoxin oxidoreductase (EC 1.2.7.-) | Acetyl-CoA + Carbon dioxide + Reduced ferredoxin ⇌ Coenzyme A + Oxidized ferredoxin + proton + Pyruvate | cytosol | 1.2.7.1 | SEEE1795_RS40850 | -
pyruvate oxidase | Water + Pyruvate + Ubiquinone-8 → Acetate + Carbon dioxide + Ubiquinol-8 | cytosol | 1.2.2.2 | SEEE1795_RS45285 | -
acetate kinase | Acetate + ATP ⇌ Acetyl phosphate + ADP | cytosol | 2.7.2.1 | SEEE1795_RS26505 or SEEE1795_RS35855 | -
acylphosphatase (2) | Acetyl phosphate + Water → Acetate + proton + hydrogenphosphate | cytosol | 3.6.1.7 | SEEE1795_RS44775 | -
phosphotransacetylase | Acetyl-CoA + hydrogenphosphate ⇌ Acetyl phosphate + Coenzyme A | cytosol | 2.3.1.8 | SEEE1795_RS26500 | -
pyruvate decarboxylase | proton + Pyruvate → Acetaldehyde + Carbon dioxide | cytosol | 4.1.1.1 | SEEE1795_RS26140 | -
L-Lactate dehydrogenase (ubiquinone) | L-lactate + Ubiquinone-8 → Pyruvate + Ubiquinol-8 | cytosol | 1.1.2.3 | SEEE1795_RS33185 | -
L-Lactate dehydrogenase (menaquinone) | L-lactate + Menaquinone 8 → Menaquinol 8 + Pyruvate | cytosol | 1.1.2.3 | SEEE1795_RS33185 | -
Malic Enzyme (NADP) | L-malate + Nicotinamide adenine dinucleotide phosphate → Carbon dioxide + Nicotinamide adenine dinucleotide phosphate - reduced + Pyruvate | cytosol | 1.1.1.40 | SEEE1795_RS24545 | -
Methylglyoxal Synthase | Dihydroxyacetone phosphate → methylglyoxal + hydrogenphosphate | cytosol | 4.2.3.3 | SEEE1795_RS44810 | -
Lactoylglutathione Lyase | Reduced glutathione + methylglyoxal → (R)-S-lactoylglutathionate(1-) | cytosol | 4.4.1.5 | SEEE1795_RS29835 | -
Hydroxyacylglutathione Hydrolase | Water + (R)-S-lactoylglutathionate(1-) → Reduced glutathione + proton + D-lactate | cytosol | 3.1.2.6 | SEEE1795_RS31865 | -
D-Lactate dehydrogenase irreversible | 2 Ferricytochrome c + D-lactate → 2 Ferrocytochrome C + 2 proton + Pyruvate | cytosol | 1.1.2.4, 1.1.2.5 | SEEE1795_RS37340 or SEEE1795_RS40835 | -
D-lactate dehydrogenase | D-lactate + Ubiquinone-8 → Pyruvate + Ubiquinol-8 | cytosol | 1.1.2.4 | SEEE1795_RS37340 or SEEE1795_RS40835 | -
phosphoenolpyruvate carboxylase, reversible | proton + Oxaloacetate + hydrogenphosphate ⇌ Carbon dioxide + Water + Phosphoenolpyruvate | cytosol | 4.1.1.31 | SEEE1795_RS42445 | -